Cardiolipin Biosynthesis CL(14:0/14:0/22:0/i-24:0) (SMP0199084)

Organism: Homo sapiens
Category: Metabolic

Summary:
Cardiolipin (CL) is an important component of the inner mitochondrial membrane where it constitutes about 20% of the total lipid composition. It is essential for the optimal function of numerous enzymes that are involved in mitochondrial energy metabolism (Wikipedia). Cardiolipin biosynthesis occurs mainly in the mitochondria, but there also exists an alternative synthesis route for CDP-diacylglycerol that takes place in the endoplasmic reticulum. This second route may supplement this pathway. All membrane-localized enzymes are coloured dark green in the image. First, dihydroxyacetone phosphate (or glycerone phosphate) from glycolysis is used by the cytosolic enzyme glycerol-3-phosphate dehydrogenase [NAD(+)] to synthesize sn-glycerol 3-phosphate. Second, the mitochondrial outer membrane enzyme glycerol-3-phosphate acyltransferase esterifies an acyl-group to the sn-1 position of sn-glycerol 3-phosphate to form 1-acyl-sn-glycerol 3-phosphate (lysophosphatidic acid or LPA). Third, the enzyme 1-acyl-sn-glycerol-3-phosphate acyltransferase converts LPA into phosphatidic acid (PA or 1,2-diacyl-sn-glycerol 3-phosphate) by esterifying an acyl-group to the sn-2 position of the glycerol backbone. PA is then transferred to the inner mitochondrial membrane to continue cardiolipin synthesis. Fourth, magnesium-dependent phosphatidate cytidylyltransferase catalyzes the conversion of PA into CDP-diacylglycerol. Fifth, CDP-diacylglycerol--glycerol-3-phosphate 3-phosphatidyltransferase synthesizes phosphatidylglycerophosphate (PGP). Sixth, phosphatidylglycerophosphatase and protein-tyrosine phosphatase dephosphorylates PGP to form phosphatidylglycerol (PG). Last, cardiolipin synthase catalyzes the synthesis of cardiolipin by transferring a phosphatidyl group from a second CDP-diacylglycerol to PG. It requires a divalent metal cation cofactor.

References:
PMID 16678169, PMID 21173190, PMID 22409430, PMID 18238778, PMID 16460752, PMID 24549054, PMID 7772607, PMID 14702039, PMID 17974005